EMBL GEMs Murdochiella massiliensis SIT12: Transport
Organism: Murdochiella massiliensis SIT12
47 reactions and 28 genes.
The model file names no subsystems; reactions are grouped by the subsystem or pathway that their identifiers have in BiGG, VMH, KEGG or MetaCyc, so a group may be only a fragment of its pathway.

- H+ [extracellular space] + 2-Phosphoglycolate [extracellular space] <=> 2-Phosphoglycolate [cytosol] + H+ [cytosol]. 2 Phosphoglycolate transport inout via proton symport, no gene assigned.
- 4-Aminobenzoate [extracellular space] <=> 4-Aminobenzoate [cytosol]. 4 aminobenzoate extracellular to cytosol, no gene assigned.
- L-Aspartate [extracellular space] + H+ [extracellular space] <=> L-Aspartate [cytosol] + H+ [cytosol]. L aspartate reversible transport via proton symport, encoded by WP_066922984.1.
- Beta-Alanine [extracellular space] + H+ [extracellular space] => Beta-Alanine [cytosol] + H+ [cytosol]. Beta Alanine transport in via proton symport, no gene assigned.
- ATP [cytosol] + H2O [cytosol] + Butanesulfonate [extracellular space] => ADP [cytosol] + H+ [cytosol] + Phosphate [cytosol] + Butanesulfonate [cytosol]. Butanesulfonate transport via ABC system, no gene assigned.
- ATP [cytosol] + Calcium [cytosol] + H2O [cytosol] => ADP [cytosol] + H+ [cytosol] + Phosphate [cytosol] + Calcium [extracellular space]. Calcium efflux  via ABC system (EC 3.6.3, 3.6.3.8), encoded by WP_066925433.1.
- ATP [cytosol] + Cadmium [cytosol] + H2O [cytosol] => ADP [cytosol] + H+ [cytosol] + Phosphate [cytosol] + Cadmium [extracellular space]. Cadmium transport out via ABC system (EC 3.6.3.46), encoded by WP_066923276.1 or WP_066926228.1.
- ATP [cytosol] + H2O [cytosol] + Co2+ [extracellular space] => ADP [cytosol] + Co2+ [cytosol] + H+ [cytosol] + Phosphate [cytosol]. Cobalt transport via ABC system, encoded by WP_066924382.1 and WP_066924383.1 and WP_082790285.1.
- ATP [cytosol] + H2O [cytosol] + L-Cysteine [extracellular space] => ADP [cytosol] + L-Cysteine [cytosol] + H+ [cytosol] + Phosphate [cytosol]. L-cysteine transport via ABC system (EC 3.6.3.21), no gene assigned.
- D-Alanine [extracellular space] + H+ [extracellular space] <=> D-Alanine [cytosol] + H+ [cytosol]. D-alanine transport via proton symport, encoded by WP_066924491.1 or WP_066926151.1.
- Dodecanoate (n-C12:0) [periplasm] + H+ [periplasm] => Dodecanoate (n-C12:0) [cytosol] + H+ [cytosol]. Dodecanoate transport via proton symport, no gene assigned.
- ATP [cytosol] + H2O [cytosol] + Cys-Gly [extracellular space] => ADP [cytosol] + Cys-Gly [cytosol] + H+ [cytosol] + Phosphate [cytosol]. Dipeptide transport via ABC system  cgly, no gene assigned.
- ATP [cytosol] + H2O [cytosol] + Fe2+ [extracellular space] => ADP [cytosol] + Fe2+ [cytosol] + H+ [cytosol] + Phosphate [cytosol]. Iron (II) transport via ABC system, encoded by WP_066923414.1 or WP_075967982.1 or (WP_066923412.1 and WP_066923414.1).
- Phosphoenolpyruvate [cytosol] + Galactitol [extracellular space] => Galactitol 1-phosphate [cytosol] + Pyruvate [cytosol]. Galactitol transport via PEP:Pyr PTS, no gene assigned.
- D-Gluconate [extracellular space] + H+ [extracellular space] <=> D-Gluconate [cytosol] + H+ [cytosol]. D-gluconate transport via proton symport, reversible, encoded by WP_066922978.1.
- D-Glucuronate [extracellular space] + H+ [extracellular space] <=> D-Glucuronate [cytosol] + H+ [cytosol]. D-glucuronate transport via proton symport, reversible, no gene assigned.
- ATP [cytosol] + H2O [cytosol] + L-Glutamine [extracellular space] => ADP [cytosol] + L-Glutamine [cytosol] + H+ [cytosol] + Phosphate [cytosol]. L-glutamine transport via ABC system (EC 3.6.3.21), no gene assigned.
- ATP [cytosol] + H2O [cytosol] + L-Glutamate [extracellular space] => ADP [cytosol] + L-Glutamate [cytosol] + H+ [cytosol] + Phosphate [cytosol]. L-glutamate transport via ABC system (EC 3.6.3.21), encoded by WP_066924462.1 and WP_066924464.1.
- L-Glutamate [extracellular space] + H+ [extracellular space] <=> L-Glutamate [cytosol] + H+ [cytosol]. L glutamate transport via proton symport  reversible, encoded by WP_066922984.1 or WP_066924915.1 or WP_066925973.1.
- L-Glutamate [extracellular space] + Sodium [extracellular space] => L-Glutamate [cytosol] + Sodium [cytosol]. Na+/glutamate symport, encoded by WP_066925973.1.
- H+ [periplasm] + Hexadecanoate (n-C16:0) [periplasm] => H+ [cytosol] + Hexadecanoate (n-C16:0) [cytosol]. Hexadecanoate transport via proton symport, no gene assigned.
- H+ [extracellular space] + L-Histidine [extracellular space] <=> H+ [cytosol] + L-Histidine [cytosol]. L histidine reversible transport via proton symport, no gene assigned.
- H+ [extracellular space] + L-Isoleucine [extracellular space] <=> H+ [cytosol] + L-Isoleucine [cytosol]. L isoleucine reversible transport via proton symport, encoded by WP_066923436.1.
- H+ [extracellular space] + L-Leucine [extracellular space] <=> H+ [cytosol] + L-Leucine [cytosol]. L leucine reversible transport via proton symport, encoded by WP_066923436.1.
- L-Leucine [periplasm] + Sodium [periplasm] <=> L-Leucine [cytosol] + Sodium [cytosol]. L-leucine transport in via sodium symport, encoded by WP_066923436.1.
- L-Lactate [cytosol] + Sodium [cytosol] + 2 H+ [extracellular space] + L-Malate [extracellular space] => 2 H+ [cytosol] + L-Malate [cytosol] + L-Lactate [extracellular space] + Sodium [extracellular space]. Malate HNa lactate antiporter, encoded by WP_066925715.1.
- ATP [cytosol] + H2O [cytosol] + Maltose [extracellular space] => ADP [cytosol] + H+ [cytosol] + Maltose [cytosol] + Phosphate [cytosol]. Maltose transport via ABC system (EC 3.6.3.19), no gene assigned.
- H+ [extracellular space] + D-Mannose 1-phosphate [extracellular space] <=> H+ [cytosol] + D-Mannose 1-phosphate [cytosol]. MAN1P transport inout via proton symport, no gene assigned.
- H+ [extracellular space] + D-Mannose 6-phosphate [extracellular space] <=> H+ [cytosol] + D-Mannose 6-phosphate [cytosol]. MAN6P transport inout via proton symport, no gene assigned.
- ATP [cytosol] + H2O [cytosol] + L-Methionine [extracellular space] => ADP [cytosol] + H+ [cytosol] + L-Methionine [cytosol] + Phosphate [cytosol]. L-methionine transport via ABC system, encoded by WP_066924236.1 and WP_066924238.1 and WP_066926154.1.
- Magnesium [extracellular space] => Magnesium [cytosol]. Magnesium transport in/out via permease (no H+), encoded by WP_066924194.1.
- H+ [extracellular space] + Mn2+ [extracellular space] => H+ [cytosol] + Mn2+ [cytosol]. Manganese transport in via proton symport, no gene assigned.
- H+ [extracellular space] + Nitrite [extracellular space] <=> H+ [cytosol] + Nitrite [cytosol]. Nitrite transport in via proton symport, reversible, encoded by WP_066924341.1.
- H+ [periplasm] + Octadecanoate (n-C18:0) [periplasm] => H+ [cytosol] + Octadecanoate (n-C18:0) [cytosol]. Octadecanoate transport via proton symport, no gene assigned.
- H+ [periplasm] + Octadecenoate (n-C18:1) [periplasm] => H+ [cytosol] + Octadecenoate (n-C18:1) [cytosol]. Octadecenoate transport via proton symport, no gene assigned.
- Phthiocerol dimycocerosate A (Mtb) [cytosol] => Phthiocerol dimycocerosate A (Mtb) [extracellular space]. Pdima translocase, no gene assigned.
- ATP [cytosol] + H2O [cytosol] + Phosphate [extracellular space] => ADP [cytosol] + H+ [cytosol] + 2 Phosphate [cytosol]. Phosphate transport via ABC system (EC 3.6.3.27), encoded by WP_066924921.1.
- 3 Sodium [extracellular space] + Phosphate [extracellular space] => 3 Sodium [cytosol] + Phosphate [cytosol]. Phosphate transport in/out via three Na+ symporter, encoded by WP_066924883.1.
- H+ [extracellular space] + Riboflavin [extracellular space] => H+ [cytosol] + Riboflavin [cytosol]. Riboflavin transport in via proton symport, encoded by WP_082790301.1.
- Sulfur [extracellular space] <=> Sulfur [cytosol]. Sulfur diffusion, spontaneous (no gene).
- Succinate [cytosol] + L-tartrate [extracellular space] <=> L-tartrate [cytosol] + Succinate [extracellular space]. Tartrate/succinate antiporter, no gene assigned.
- H+ [extracellular space] + Thymidine [extracellular space] => H+ [cytosol] + Thymidine [cytosol]. Thymidine transport in via proton symport, no gene assigned.
- H+ [periplasm] + Tetradecanoate (n-C14:0) [periplasm] => H+ [cytosol] + Tetradecanoate (n-C14:0) [cytosol]. Tetradecanoate transport via proton symport, no gene assigned.
- H+ [extracellular space] + L-Tyrosine [extracellular space] <=> H+ [cytosol] + L-Tyrosine [cytosol]. L tyrosine reversible transport via proton symport, no gene assigned.
- H+ [extracellular space] + L-Valine [extracellular space] <=> H+ [cytosol] + L-Valine [cytosol]. L valine reversible transport via proton symport, encoded by WP_066923436.1.
- ATP [cytosol] + H2O [cytosol] + Cu2+ [extracellular space] => ADP [cytosol] + Cu2+ [cytosol] + H+ [cytosol] + Phosphate [cytosol]. Copper transport via ABC system (EC 3.6.3.4), no gene assigned.
- ATP [cytosol] + Cu2+ [cytosol] + H2O [cytosol] => ADP [cytosol] + H+ [cytosol] + Phosphate [cytosol] + Cu2+ [extracellular space]. Copper export via ATPase (EC 3.6.3.4), encoded by WP_066924205.1.